Organism: Saccharomyces cerevisiae S288C
Source: YMDB

Reactions of these enzymes among the pathway's metabolites
1. PA(15:0/15:0) + Hydrogen Ion + Cytidine triphosphate => Pyrophosphate + CDP-DG(15:0/15:0); enzyme: Phosphatidate cytidylyltransferase (CDS1), Phosphatidate cytidylyltransferase, mitochondrial (TAM41)
2. CDP-DG(15:0/15:0) + Glycerol 3-phosphate => PGP(15:0/15:0) + Hydrogen Ion + Cytidine monophosphate; enzyme: CDP-diacylglycerol--glycerol-3-phosphate 3-phosphatidyltransferase (PGS1)
3. PGP(15:0/15:0) + Water => Phosphate + PG(15:0/15:0); enzyme: Phosphatidylglycerophosphatase GEP4, mitochondrial (GEP4)
4. PG(15:0/15:0) + CDP-DG(16:1(11Z)/26:0) => Cytidine monophosphate + Hydrogen Ion + CL(15:0/15:0/16:1(11Z)/26:0); enzyme: Cardiolipin synthase (CRD1)
5. CL(15:0/15:0/16:1(11Z)/26:0) => 1-MLCL(0:0/16:0/16:0/16:0); enzyme: Cld1p (N1P9W4)
6. 2-MLCL(16:0/16:0/16:0/0:0) => CL(15:0/15:0/16:1(11Z)/26:0); enzyme: Taz1p (N1NWI7)

Proteins
Probable 1-acyl-sn-glycerol-3-phosphate acyltransferase (SLC1, YDL052C, P33333); Glycerol-3-phosphate O-acyltransferase 1 (GPT1, YBL011W, P32784); Glycerol-3-phosphate O-acyltransferase 2 (GPT2, YKR067W, P36148); Lysophospholipid acyltransferase (ALE1, YOR175C, Q08548); CDP-diacylglycerol--glycerol-3-phosphate 3-phosphatidyltransferase (PGS1, YCL004W, P25578); Phosphatidate cytidylyltransferase (CDS1, YBR029C, P38221); Cardiolipin synthase (CRD1, YDL142C, Q07560); Lipase 5 (TGL5, YOR081C, Q12043); Lipase 4 (TGL4, YKR089C, P36165); Phosphatidylglycerophosphatase GEP4, mitochondrial (GEP4, YHR100C, P38812); Taz1p (N1NWI7); Cld1p (N1P9W4); Mitochondrial distribution and morphology protein 35 (MDM35, YKL053C-A, O60200); Mitochondrial distribution and morphology protein 10 (MDM10, YAL010C, P18409); Maintenance of mitochondrial morphology protein 1 (MMM1, YLL006W, P41800); Mitochondrial distribution and morphology protein 34 (MDM34, YGL219C, P53083); Phosphatidate cytidylyltransferase, mitochondrial (TAM41, YGR046W, P53230); Protein UPS1, mitochondrial (UPS1, YLR193C, Q05776); Lysophosphatidic acid:oleoyl-CoA acyltransferase 1 (LOA1, YPR139C, Q06508); Mitochondrial distribution and morphology protein 12 (MDM12, YOL009C, Q92328)

Metabolites
Coenzyme A; Glycerol 3-phosphate; Pyrophosphate; LPA(16:0/0:0); Cytidine triphosphate; Palmityl-CoA; Dihydroxyacetone phosphate; Cytidine monophosphate; NADPH; NADP; hexadec-2-enoyl-CoA; palmitoyl-CoA; hydron; water; phosphate; PA(16:0/16:1(9Z)); CL(15:0/15:0/16:1(11Z)/26:0); 1-MLCL(0:0/16:0/16:0/16:0); 2-MLCL(16:0/16:0/16:0/0:0); CDP-DG(15:0/15:0); CDP-DG(16:1(11Z)/26:0); PA(15:0/15:0); PGP(15:0/15:0); PG(15:0/15:0); Glycerone phosphate

Pathway: Cardiolipin Biosynthesis CL(15:0/15:0/16:1(11Z)/26:0) (PW011431)